One subsystem of Path2Models BMID000000140510, a genome-scale metabolic model of Sulfobacillus acidophilus (strain TPY): 11 reactions and 15 genes.
The model assigns no subsystems; reactions are grouped by the KEGG pathway of their KEGG reaction, so a group may be only a fragment of its pathway. Arrows are two-way because the pipeline did not curate directions.

1. 3-Methylcatechol:oxygen 2,3-oxidoreductase(decyclizing), EC 1.13.11.-, 1.13.11.2
   H(+) + 2-Hydroxy-6-keto-2,4-heptadienoate <-> 3-methylcatechol + dioxygen  (intracellular)
   Genes: TPY_0633 or TPY_2461 or MetaCyc_GH78_637_MONOMER

2. R05247, EC 1.13.11.-, 1.14.12.-
   H(+) + NADH(2-) + dioxygen + p-cumate <-> cis-5,6-dihydroxy-4-isopropylcyclohexa-1,3-dienecarboxylate + NAD(+)  (intracellular)
   Genes: TPY_3322

3. acetaldehyde:NAD+ oxidoreductase (CoA-acetylating), EC 1.2.1.10
   H(+) + NADH(2-) + acetyl-CoA(4-) <-> CoA + acetaldehyde + NAD(+)  (intracellular)
   Genes: TPY_0641 or MetaCyc_GH78_645_MONOMER or MetaCyc_GH78_1319_MONOMER or MetaCyc_GH78_1857_MONOMER or MetaCyc_GH78_3270_MONOMER

4. 4-hydroxy-2-oxopentanoate pyruvate-lyase (acetaldehyde-forming), EC 4.1.3.39
   pyruvate + acetaldehyde <-> 4-hydroxy-2-oxopentanoate  (intracellular)
   Genes: TPY_0642 or MetaCyc_GH78_646_MONOMER

5. R02601, EC 4.2.1.-, 4.2.1.80
   H2O + 2-Hydroxy-2,4-pentadienoate <-> 4-hydroxy-2-oxopentanoate  (intracellular)
   Genes: MetaCyc_GH78_644_MONOMER

6. 2-hydroxy-5-methyl-cis,cis-muconic semialdehyde:NAD+ 6-oxidoreductase, EC 1.2.1.32
   H2O + 2-Hydroxy-5-methyl-cis,cis-muconic semialdehyde + NAD(+) <-> H(+) + H(+) + NADH(2-) + 2-Hydroxy-5-methyl-cis,cis-muconate  (intracellular)
   Genes: TPY_0646

7. 2-Hydroxy-5-methyl-cis,cis-muconate 2-Oxo-5-methyl-cis-muconate isomerase, EC 5.3.2.-
   2-Hydroxy-5-methyl-cis,cis-muconate <-> 5-methyl-2-oxo-3-hexene-1,6-dioate  (intracellular)
   Genes: TPY_0644

8. 2-Oxo-5-methyl-cis-muconate carboxy-lyase, EC 4.1.1.77
   H(+) + 5-methyl-2-oxo-3-hexene-1,6-dioate <-> CO(2) + 2-Hydroxy-cis-hex-2,4-dienoate  (intracellular)
   Genes: TPY_0643

9. R05297, EC 4.2.1.132, 4.2.1.80
   2-Hydroxy-cis-hex-2,4-dienoate + H2O <-> 4-hydroxy-2-oxohexanoate  (intracellular)
   Genes: MetaCyc_GH78_644_MONOMER

10. R05298, EC 4.1.3.-, 4.1.3.39
   pyruvate + propanal <-> 4-hydroxy-2-oxohexanoate  (intracellular)
   Genes: TPY_0642 or MetaCyc_GH78_646_MONOMER

11. 4-Methylcatechol:oxygen 2,3-oxidoreductase(decyclizing), EC 1.13.11.2
   H(+) + 2-Hydroxy-5-methyl-cis,cis-muconic semialdehyde <-> dioxygen + 4-methylcatechol  (intracellular)
   Genes: TPY_0633 or TPY_2461 or MetaCyc_GH78_637_MONOMER

Subsystem: Xylene degradation